352_03182016 (cdanielmachado/kefir_paper): Reactions with no subsystem
Organism: an organism or community that the file does not name
185 reactions and 18 genes.

1. Aryl alcohol dehydrogenase
   NADH + Phenylacetaldehyde ⇌ NAD+ + Phenylethyl alcohol  (cytosol)
   Genes: PROKKA_01974

2. Acetyl diaminopimelate deacetylase
   N6 Acetyl LL 2 6 diaminoheptanedioate + H2O + H+ → LL-2,6-Diaminoheptanedioate + Acetate  (cytosol)
   Genes: PROKKA_02424

3. Alcohol dehydrogenase  forward rxn  ethanol   acetaldehyde
   Ethanol + Pyrroloquinoline-quinone → Acetaldehyde + Reduced pyrroloquinoline-quinone  (periplasm)

4. Arginine deiminase
   L-Arginine + H2O → L-Citrulline + H+ + Ammonia  (cytosol)
   Genes: PROKKA_01014

5. DCMP deaminase
   DCMP + H2O → DUMP + Ammonia  (cytosol)
   Genes: PROKKA_00479

6. 1 4 dihydroxy 2 naphthoate octaprenyltransferase
   1,4-Dihydroxy-2-naphthoate + NAD+ + All-trans-Octaprenyl diphosphate → 2-Demethylmenaquinone 8 + CO2 + NADH + Diphosphate  (cytosol)
   Genes: PROKKA_00840

7. Fumarate reductase NADH
   Fumarate + H+ + NADH → NAD+ + Succinate  (cytosol)
   Genes: PROKKA_00495

8. Aldose 1 epimerase
   D-Galactose ⇌ Alpha D galactose  (cytosol)
   Genes: PROKKA_01067

9. Galactokinase
   Alpha D galactose + ATP → ADP + Alpha-D-Galactose 1-phosphate + H+  (cytosol)
   Genes: PROKKA_01068

10. Glutamyl tRNA synthetase
   ATP + L-Glutamate + TRNA (Glu) → AMP + L-Glutamyl-tRNA(Glu) + Diphosphate  (cytosol)
   Genes: PROKKA_01831

11. Malolactic enzyme
   H+ + L-Malate → CO2 + L-Lactate  (cytosol)
   Genes: PROKKA_01243

12. NADH peroxidase, EC 1.11.1.1
   Hydrogen peroxide + H+ + NADH → 2 H2O + NAD+  (cytosol)
   Genes: PROKKA_00666 or (PROKKA_00615 and PROKKA_00616)
   Rhea 18509, 18510; KEGG R00090; MetaNetX MNXR101879

13. NADH oxidase, EC 1.6.3.1, 1.6.3.3
   H+ + NADH + O2 → Hydrogen peroxide + NAD+  (cytosol)
   Genes: PROKKA_00666 or PROKKA_01790
   Rhea 11264, 11265; KEGG R07171; MetaNetX MNXR102010

14. PDC
   2-(alpha-Hydroxyethyl)thiamine diphosphate ⇌ Acetaldehyde + Thiamine diphosphate  (cytosol)
   Genes: PROKKA_00300

15. Biomass reaction
   0.000223 10-Formyltetrahydrofolate + 0.513689 L-Alanine + 0.000223 S-Adenosyl-L-methionine + 0.295792 L-Arginine + 0.241055 L-Asparagine + 0.241055 L-Aspartate + 54.1248 ATP + 0.005205 Calcium + 0.005205 Chloride + 0.000576 CoA + 0.0001 Co2+ + 0.133508 CTP + 0.000709 Copper + 0.09158 L-Cysteine + 0.026166 DATP + 0.027017 DCTP + 0.027017 DGTP + 0.026166 DTTP + 0.000223 FAD + 0.006715 Fe2+ + 0.007808 Iron (Fe3+) + 0.26316 L-Glutamine + 0.26316 L-Glutamate + 0.612638 Glycine + 0.215096 GTP + 48.6015 H2O + 0.094738 L-Histidine + 0.290529 L-Isoleucine + 0.195193 Potassium + 0.450531 L-Leucine + 0.343161 L-Lysine + 0.153686 L-Methionine + 0.008675 Magnesium + 0.000223 5,10-Methylenetetrahydrofolate + 0.000691 Manganese + 0.0001 Menaquinol 8 + 0.001831 NAD+ + 0.000447 NADP+ + 0.185265 L-Phenylalanine + 0.221055 L-Proline + 0.000223 Pyridoxal 5'-phosphate + 0.000223 Riboflavin C17H20N4O6 + 0.215792 L-Serine + 0.004338 Sulfate + 0.000223 5,6,7,8-Tetrahydrofolate + 0.000223 Thiamine diphosphate + 0.253687 L-Threonine + 0.056843 L-Tryptophan + 0.137896 L-Tyrosine + 0.1 Undecaprenyl-diphospho-N-acetylmuramoyl-(N-acetylglucosamine)-L-ala-D-glu-meso-2,6-diaminopimeloyl-D-ala-D-ala + 0.144104 UTP + 0.423162 L-Valine + 0.000341 Zinc → 53.95 ADP + 53.95 H+ + 53.9457 Phosphate + 0.773903 Diphosphate  (cytosol)

16. Prenyl transferase
   Farnesyl diphosphate + 4 Isopentenyl diphosphate → All-trans-Heptaprenyl diphosphate + 4 Diphosphate  (cytosol)
   Genes: PROKKA_00841

17. Thymidine kinase GTPThymidine
   GTP + Thymidine → DTMP + GDP + H+  (cytosol)
   Genes: PROKKA_00178

18. Aromatic amino acid aminotransferase tyrosine
   4-Methyl-2-oxopentanoate + L-Tyrosine ⇌ 3-(4-Hydroxyphenyl)pyruvate + L-Leucine  (cytosol)
   Genes: PROKKA_00969

19. Aromatic amino acid aminotransferase tyrosine
   (S)-3-Methyl-2-oxopentanoate + L-Tyrosine ⇌ 3-(4-Hydroxyphenyl)pyruvate + L-Isoleucine  (cytosol)
   Genes: PROKKA_00969

20. Aromatic amino acid aminotransferase tyrosine
   Phenylpyruvate + L-Tyrosine ⇌ 3-(4-Hydroxyphenyl)pyruvate + L-Phenylalanine  (cytosol)
   Genes: PROKKA_00969

21. Aromatic amino acid aminotransferase tyrosine
   Indolepyruvate + L-Tyrosine ⇌ 3-(4-Hydroxyphenyl)pyruvate + L-Tryptophan  (cytosol)
   Genes: PROKKA_00969

22. Aromatic amino acid aminotransferase phenylalanine
   Indolepyruvate + L-Phenylalanine ⇌ Phenylpyruvate + L-Tryptophan  (cytosol)
   Genes: PROKKA_00969

23. Aromatic amino acid aminotransferase phenylalanine
   4-Methyl-2-oxopentanoate + L-Phenylalanine ⇌ L-Leucine + Phenylpyruvate  (cytosol)
   Genes: PROKKA_00969

24. Aromatic amino acid aminotransferase tryptophan
   4-Methyl-2-oxopentanoate + L-Tryptophan ⇌ Indolepyruvate + L-Leucine  (cytosol)
   Genes: PROKKA_00969

25. Aromatic amino acid aminotransferase tryptophan
   (S)-3-Methyl-2-oxopentanoate + L-Tryptophan ⇌ L-Isoleucine + Indolepyruvate  (cytosol)
   Genes: PROKKA_00969

26. Aromatic amino acid aminotransferase phenylalanine
   (S)-3-Methyl-2-oxopentanoate + L-Phenylalanine ⇌ L-Isoleucine + Phenylpyruvate  (cytosol)
   Genes: PROKKA_00969

27. (R)-Propane-1,2-diol exchange
   (R)-Propane-1,2-diol →  (extracellular space)

28. 2 hydroxy 3 methyl butanoate exchange
   2 hydroxy 3 methyl butanoate →  (extracellular space)

29. 2 hydroxy 3 methyl pentanoate exchange
   2 hydroxy 3 methyl pentanoate →  (extracellular space)

30. 2  Hydroxymethyl phenol exchange
   2 Hydroxymethyl phenol →  (extracellular space)

31. 2 methyl butanoic acid exchange
   2 methyl butanoic acid →  (extracellular space)

32. 2 methylbutyraldehyde exchange
   2 methylbutyraldehyde →  (extracellular space)

33. 2 methylpropanoic acid exchange
   2 methylpropanoic acid →  (extracellular space)

34. 2 Phosphoglycolate exchange
   2-Phosphoglycolate →  (extracellular space)

35. 3'-cmp exchange
   3 CMP →  (extracellular space)

36. 3 methylbutanoic acid exchange
   3 methylbutanoic acid →  (extracellular space)

37. 3'-UMP exchange
   3 UMP →  (extracellular space)

38. 4-Aminobutanoate exchange
   4-Aminobutanoate →  (extracellular space)

39. 4-Amino-5-hydroxymethyl-2-methylpyrimidin e exchange
   4-Amino-5-hydroxymethyl-2-methylpyrimidine →  (extracellular space)

40. Acetaldehyde exchange
   Acetaldehyde →  (extracellular space)

41. N-Acetyl-D-glucosamine exchange
   N-Acetyl-D-glucosamine →  (extracellular space)

42. EX actn R LPAREN e RPAREN
   R Acetoin →  (extracellular space)

43. Beta-Alanine exchange
   Beta-Alanine →  (extracellular space)

44. Ala L asp L exchange
   Ala L asp L →  (extracellular space)

45. Ala L glu L exchange
   Ala L glu L →  (extracellular space)

46. EX_ala_L_thr__L_e
   Ala-L-Thr-L →  (extracellular space)

47. D-Alanine exchange
   D-Alanine →  (extracellular space)

48. L-Alanine exchange
   L-Alanine ⇌  (extracellular space)

49. Ala-gln exchange
   Ala-Gln →  (extracellular space)

50. Ala-His exchange
   Ala-His →  (extracellular space)

51. Ala-leu exchange
   Ala-Leu →  (extracellular space)

52. L-alanylglycine exchange
   L-alanylglycine →  (extracellular space)

53. AMP exchange
   AMP →  (extracellular space)

54. N-Acetyl-D-glucosamine(anhydrous)N-Acetylmuramic acid exchange
   N-Acetyl-D-glucosamine(anhydrous)N-Acetylmuramic acid →  (extracellular space)

55. L-Arabinose exchange
   L-Arabinose →  (extracellular space)

56. Arbutin exchange
   Arbutin →  (extracellular space)

57. L-Arginine exchange
   L-Arginine →  (extracellular space)

58. L-Asparagine exchange
   L-Asparagine ⇌  (extracellular space)

59. D-Aspartate exchange
   D-Aspartate →  (extracellular space)

60. L-Aspartate exchange
   L-Aspartate ⇌  (extracellular space)

61. Biotin exchange
   Biotin ⇌  (extracellular space)

62. Calcium exchange, EC 3.6.3.8
   Calcium ⇌  (extracellular space)

63. Cellobiose exchange
   Cellobiose →  (extracellular space)

64. Cys-Gly exchange
   Cys Gly →  (extracellular space)

65. Choline exchange
   Choline →  (extracellular space)

66. Chloride exchange
   Chloride ⇌  (extracellular space)

67. CO2 exchange
   CO2 ⇌  (extracellular space)

68. EX coa LPAREN e RPAREN
   CoA →  (extracellular space)

69. Co2+ exchange
   Co2+ ⇌  (extracellular space)

70. Cu2+ exchange
   Copper ⇌  (extracellular space)

71. L-Cysteine exchange
   L-Cysteine →  (extracellular space)

72. Deoxy D Ribose exchange
   Deoxyribose →  (extracellular space)

73. Enterochelin exchange
   Enterochelin →  (extracellular space)

74. Fe2+ exchange
   Fe2+ ⇌  (extracellular space)

75. Fe3+ exchange
   Iron (Fe3+) ⇌  (extracellular space)

76. Ferrypyoverdine  P putida KT2440 specific  exchange
   Ferrypyoverdine P putida KT2440 specific →  (extracellular space)

77. Fe-enterobactin exchange
   Fe-enterobactin →  (extracellular space)

78. EX fol LPAREN e RPAREN
   Folate ⇌  (extracellular space)

79. Formate exchange
   Formate ⇌  (extracellular space)

80. D-Fructose exchange
   D-Fructose →  (extracellular space)

81. Sn-Glycero-3-phosphocholine exchange
   Sn-Glycero-3-phosphocholine →  (extracellular space)

82. Sn-Glycero-3-phosphoethanolamine exchange
   Sn-Glycero-3-phosphoethanolamine →  (extracellular space)

83. Glycerophosphoglycerol exchange
   Glycerophosphoglycerol →  (extracellular space)

84. Sn-Glycero-3-phospho-1-inositol exchange
   Sn-Glycero-3-phospho-1-inositol →  (extracellular space)

85. Glycerophosphoserine exchange
   Glycerophosphoserine →  (extracellular space)

86. D-Galactose exchange
   D-Galactose ⇌  (extracellular space)

87. Galactitol exchange
   Galactitol →  (extracellular space)

88. D-Glucosamine exchange
   D-Glucosamine →  (extracellular space)

89. D-Glucose exchange
   D-Glucose ⇌  (extracellular space)

90. D Gluconate exchange
   D Gluconate →  (extracellular space)

91. L-Glutamine exchange
   L-Glutamine ⇌  (extracellular space)

92. L-Glutamate exchange
   L-Glutamate ⇌  (extracellular space)

93. Gly asn L exchange
   Gly asn L →  (extracellular space)

94. Gly asp L exchange
   Gly asp L →  (extracellular space)

95. Gly-cys exchange
   Gly-Cys →  (extracellular space)

96. Glycine exchange
   Glycine ⇌  (extracellular space)

97. EX_gly_gln_e
   Gly-Gln →  (extracellular space)

98. Gly glu L exchange
   Gly glu L →  (extracellular space)

99. EX_gly_leu_e
   Gly-Leu →  (extracellular space)

100. Gly-met exchange
   Gly-Met →  (extracellular space)

101. Gly-Phe exchange
   Gly-Phe →  (extracellular space)

102. Gly pro L exchange
   Gly pro L C7H12N2O3 →  (extracellular space)

103. Gly-tyr exchange
   Gly-Tyr →  (extracellular space)

104. Glycine betaine exchange
   Glycine betaine →  (extracellular space)

105. Glycerol 3-phosphate exchange
   Glycerol 3-phosphate →  (extracellular space)

106. Glycerol exchange
   Glycerol →  (extracellular space)

107. EX_glyglygln_e
   Glycine-glycine-glutamine tripeptide →  (extracellular space)

108. Reduced glutathione exchange
   Reduced glutathione →  (extracellular space)

109. Guanine exchange
   Guanine ⇌  (extracellular space)

110. H2O exchange
   H2O ⇌  (extracellular space)

111. Hydrogen sulfide exchange
   Hydrogen sulfide →  (extracellular space)

112. H+ exchange
   H+ ⇌  (extracellular space)

113. L-Histidine exchange
   L-Histidine ⇌  (extracellular space)

114. Hydroquinone exchange
   Hydroquinone →  (extracellular space)

115. Hypoxanthine exchange
   Hypoxanthine →  (extracellular space)

116. L-Isoleucine exchange
   L-Isoleucine ⇌  (extracellular space)

117. Myo-Inositol exchange
   Myo-Inositol →  (extracellular space)

118. EX_istfrnB_e
   Iron bound extracellular staphyloferrin B →  (extracellular space)

119. K+ exchange
   Potassium ⇌  (extracellular space)

120. Lactose exchange
   Lactose ⇌  (extracellular space)

121. L-Leucine exchange
   L-Leucine ⇌  (extracellular space)

122. Lipoate exchange
   Lipoate →  (extracellular space)

123. L-Lysine exchange
   L-Lysine ⇌  (extracellular space)

124. EX_lysglugly_e
   Lysine-glutamine-glycine tripeptide →  (extracellular space)

125. Alpha Methyl D glucoside exchange
   Alpha Methyl D glucoside →  (extracellular space)

126. L-Malate exchange
   L-Malate →  (extracellular space)

127. Maltose exchange
   Maltose →  (extracellular space)

128. Maltohexaose exchange
   Maltohexaose →  (extracellular space)

129. Maltotriose exchange
   Maltotriose →  (extracellular space)

130. EX_man6pglyc_e
   2(alpha-D-Mannosyl-6-phosphate)-D-glycerate →  (extracellular space)

131. D-Mannose exchange
   D-Mannose →  (extracellular space)

132. Beta Methylglucoside exchange
   Beta Methylglucoside →  (extracellular space)

133. Methanol exchange
   Methanol →  (extracellular space)

134. Met L ala L exchange
   Met L ala L C8H16N2O3S →  (extracellular space)

135. D-Methionine exchange
   D-Methionine →  (extracellular space)

136. L-Methionine exchange
   L-Methionine →  (extracellular space)

137. L methionine R oxide exchange
   L methionine R oxide →  (extracellular space)

138. L Methionine S oxide exchange
   L Methionine S oxide →  (extracellular space)

139. Mg exchange
   Magnesium ⇌  (extracellular space)

140. Mn2+ exchange
   Manganese ⇌  (extracellular space)

141. D-Mannitol exchange
   D-Mannitol →  (extracellular space)

142. Ammonia exchange
   Ammonium ⇌  (extracellular space)

143. NMN exchange
   NMN →  (extracellular space)

144. O2 exchange
   O2 ⇌  (extracellular space)

145. Octadecenoate (n-C18:1) exchange
   Octadecenoate (n-C18:1) ⇌  (extracellular space)

146. Ornithine exchange
   L Ornithine →  (extracellular space)

147. Phenylethyl alcohol exchange
   Phenylethyl alcohol →  (extracellular space)

148. L-Phenylalanine exchange
   L-Phenylalanine ⇌  (extracellular space)

149. Phosphate exchange
   Phosphate ⇌  (extracellular space)

150. Propanoyl phosphate exchange
   Propanoyl phosphate →  (extracellular space)

151. Diphosphate exchange
   Diphosphate →  (extracellular space)

152. L-Proline exchange
   L-Proline ⇌  (extracellular space)

153. EX_prohisglu_e
   Proline-histidine-glutamine tripeptide →  (extracellular space)

154. Putrescine exchange
   Putrescine →  (extracellular space)

155. Pyoverdine  P putida specific  exchange
   Pyoverdine P putida specific →  (extracellular space)

156. D-Ribose exchange
   D-Ribose →  (extracellular space)

157. Riboflavin exchange
   Riboflavin C17H20N4O6 ⇌  (extracellular space)

158. L-Rhamnose exchange
   L-Rhamnose →  (extracellular space)

159. Salmochelin S4 exchange
   Salmochelin-S4 →  (extracellular space)

160. Salmochelin S4 Fe III exchange
   Salmochelin-S4-Fe-III →  (extracellular space)

161. Salicin exchange
   Salicin →  (extracellular space)

162. D-Sorbitol exchange
   D-Sorbitol →  (extracellular space)

163. D-Serine exchange
   D-Serine →  (extracellular space)

164. L-Serine exchange
   L-Serine ⇌  (extracellular space)

165. EX_serglugly_e
   Serine-glutamine-glycine tripeptide →  (extracellular space)

166. Sulfate exchange
   Sulfate ⇌  (extracellular space)

167. Spermidine exchange
   Spermidine →  (extracellular space)

168. EX_stfrnB_e
   Staphyloferrin B →  (extracellular space)

169. Succinate exchange
   Succinate →  (extracellular space)

170. Sucrose exchange
   Sucrose →  (extracellular space)

171. Tetrathionate exchange
   Tetrathionate →  (extracellular space)

172. Thiamin exchange
   Thiamin ⇌  (extracellular space)

173. L-Threonine exchange
   L-Threonine ⇌  (extracellular space)

174. Thymidine exchange
   Thymidine ⇌  (extracellular space)

175. EX_tmam_e
   Trimethylamine →  (extracellular space)

176. Trehalose exchange
   Trehalose →  (extracellular space)

177. L-Tryptophan exchange
   L-Tryptophan ⇌  (extracellular space)

178. Thiosulfate exchange
   Thiosulfate →  (extracellular space)

179. L-Tyrosine exchange
   L-Tyrosine ⇌  (extracellular space)

180. Uracil exchange
   Uracil ⇌  (extracellular space)

181. L-Valine exchange
   L-Valine ⇌  (extracellular space)

182. Xanthine exchange
   Xanthine ⇌  (extracellular space)

183. D-Xylose exchange
   D-Xylose →  (extracellular space)

184. Xylan (4 backbone units, 1 glcur side chain) exchange
   Xylan (4 backbone units, 1 glcur side chain) →  (extracellular space)

185. Zinc exchange
   Zinc ⇌  (extracellular space)

Genes: PROKKA_01974, PROKKA_02424, PROKKA_01014, PROKKA_00479, PROKKA_00840, PROKKA_00495, PROKKA_01068, PROKKA_01067, PROKKA_01831, PROKKA_01243, PROKKA_00666, PROKKA_00615, PROKKA_00616, PROKKA_01790, PROKKA_00300, PROKKA_00841, PROKKA_00178, PROKKA_00969